Bile acid metabolism in Listeria monocytogenes
Subsystem of Listeria_monocytogenes_Finland_1988 (opencobra/cobratoolbox), a genome-scale metabolic model of Listeria monocytogenes. It holds 4 reactions and 1 gene.

1. Glycochenodeoxycholate hydrolysis by bile salt hydrolase (EC 3.5.1.24) (GCDCHOLBHSe)
   glycochenodeoxycholate + H2O → H+ + chenodeoxycholate + Glycine  (extracellular space)
   Genes: 393127.4.peg.373

2. Glycocholate hydrolysis by bile salt hydrolase (EC 3.5.1.24) (GCHOLBHSe)
   glycocholate + H2O → H+ + Cholate + Glycine  (extracellular space)
   Genes: 393127.4.peg.373

3. Taurochenodeoxycholate hydrolysis by bile salt hydrolase (EC 3.5.1.24, EC 3.5.1.74) (TCDCHOLBHSe)
   H2O + taurochenodeoxycholate → H+ + chenodeoxycholate + Taurine  (extracellular space)
   Genes: 393127.4.peg.373

4. Taurocholate hydrolysis by bile salt hydrolase (EC 3.5.1.24) (TCHOLBHSe)
   H2O + taurocholate → H+ + Cholate + Taurine  (extracellular space)
   Genes: 393127.4.peg.373